# Purine metabolism - Anaplasma marginale St. Maries
KEGG pathway ama00230
Organism: Anaplasma marginale St. Maries (Prokaryotes > Bacteria > Alphaproteobacteria > Anaplasma)
Projected from a reference pathway through KEGG orthologs, so not all of it need apply to this organism.
Class: Metabolism > Nucleotide metabolism

[De novo purine biosynthesis, PRPP + glutamine => IMP (module M00048, complete in this genome)]
Step 1: 5-Phospho-alpha-D-ribose 1-diphosphate + L-Glutamine => 5-Phosphoribosylamine. 5-Phosphoribosylamine + Diphosphate + L-Glutamate <=> L-Glutamine + 5-Phospho-alpha-D-ribose 1-diphosphate + H2O (R01072, EC 2.4.2.14). Catalysed by amidophosphoribosyltransferase: purF (AM1338).
Step 2: 5-Phosphoribosylamine => 5'-Phosphoribosylglycinamide. ATP + 5-Phosphoribosylamine + Glycine <=> ADP + Orthophosphate + 5'-Phosphoribosylglycinamide (R04144, EC 6.3.4.13). Catalysed by phosphoribosylamine---glycine ligase: purD (AM1011).
Step 3: 5'-Phosphoribosylglycinamide => 5'-Phosphoribosyl-N-formylglycinamide. 10-Formyltetrahydrofolate + 5'-Phosphoribosylglycinamide <=> Tetrahydrofolate + 5'-Phosphoribosyl-N-formylglycinamide (R04325, EC 2.1.2.2). Catalysed by phosphoribosylglycinamide formyltransferase 1: AM957.
Step 4: 5'-Phosphoribosyl-N-formylglycinamide => 2-(Formamido)-N1-(5'-phosphoribosyl)acetamidine. ATP + 5'-Phosphoribosyl-N-formylglycinamide + L-Glutamine + H2O <=> ADP + Orthophosphate + 2-(Formamido)-N1-(5'-phosphoribosyl)acetamidine + L-Glutamate (R04463, EC 6.3.5.3). Catalysed by phosphoribosylformylglycinamidine synthase subunit PurQ / glutaminase: purQ (AM960); phosphoribosylformylglycinamidine synthase subunit PurSL: purL (AM973).
Step 5: 2-(Formamido)-N1-(5'-phosphoribosyl)acetamidine => Aminoimidazole ribotide. ATP + 2-(Formamido)-N1-(5'-phosphoribosyl)acetamidine <=> ADP + Orthophosphate + Aminoimidazole ribotide (R04208, EC 6.3.3.1). Catalysed by phosphoribosylformylglycinamidine cyclo-ligase: purM (AM983).
Step 6: Aminoimidazole ribotide => 5-Carboxyamino-1-(5-phospho-D-ribosyl)imidazole. ATP + Aminoimidazole ribotide + HCO3- <=> ADP + Orthophosphate + 5-Carboxyamino-1-(5-phospho-D-ribosyl)imidazole (R07404, EC 6.3.4.18). Catalysed by 5-(carboxyamino)imidazole ribonucleotide synthase: purK (AM1036).
Step 7: 5-Carboxyamino-1-(5-phospho-D-ribosyl)imidazole <=> 1-(5-Phospho-D-ribosyl)-5-amino-4-imidazolecarboxylate (R07405, EC 5.4.99.18). Catalysed by 5-(carboxyamino)imidazole ribonucleotide mutase: purE (AM001).
Step 8: 1-(5-Phospho-D-ribosyl)-5-amino-4-imidazolecarboxylate <=> 1-(5'-Phosphoribosyl)-5-amino-4-(N-succinocarboxamide)-imidazole. ATP + 1-(5-Phospho-D-ribosyl)-5-amino-4-imidazolecarboxylate + L-Aspartate <=> ADP + Orthophosphate + 1-(5'-Phosphoribosyl)-5-amino-4-(N-succinocarboxamide)-imidazole (R04591, EC 6.3.2.6). Catalysed by phosphoribosylaminoimidazole-succinocarboxamide synthase: purC (AM137).
Step 9: 1-(5'-Phosphoribosyl)-5-amino-4-(N-succinocarboxamide)-imidazole <=> 1-(5'-Phosphoribosyl)-5-amino-4-imidazolecarboxamide. 1-(5'-Phosphoribosyl)-5-amino-4-(N-succinocarboxamide)-imidazole <=> Fumarate + 1-(5'-Phosphoribosyl)-5-amino-4-imidazolecarboxamide (R04559, EC 4.3.2.2). Catalysed by adenylosuccinate lyase: purB (AM384).
Step 10: 1-(5'-Phosphoribosyl)-5-amino-4-imidazolecarboxamide => 1-(5'-Phosphoribosyl)-5-formamido-4-imidazolecarboxamide. 10-Formyltetrahydrofolate + 1-(5'-Phosphoribosyl)-5-amino-4-imidazolecarboxamide <=> Tetrahydrofolate + 1-(5'-Phosphoribosyl)-5-formamido-4-imidazolecarboxamide (R04560, EC 2.1.2.3). Catalysed by phosphoribosylaminoimidazolecarboxamide formyltransferase / IMP cyclohydrolase: purH (AM1099).
Step 11: 1-(5'-Phosphoribosyl)-5-formamido-4-imidazolecarboxamide <=> IMP. IMP + H2O <=> 1-(5'-Phosphoribosyl)-5-formamido-4-imidazolecarboxamide (R01127, EC 3.5.4.10). Catalysed by phosphoribosylaminoimidazolecarboxamide formyltransferase / IMP cyclohydrolase: purH.

[Guanine ribonucleotide biosynthesis, IMP => GDP,GTP (module M00050, complete in this genome)]
Step 1: IMP => Xanthosine 5'-phosphate. IMP + NAD+ + H2O <=> Xanthosine 5'-phosphate + NADH + H+ (R01130, EC 1.1.1.205). Catalysed by IMP dehydrogenase: guaB (AM105).
Step 2: Xanthosine 5'-phosphate => GMP. ATP + Xanthosine 5'-phosphate + Ammonia <=> AMP + Diphosphate + GMP (R01230, EC 6.3.5.2). Catalysed by GMP synthase (glutamine-hydrolysing): guaA (AM1188). Alternatively: ATP + Xanthosine 5'-phosphate + L-Glutamine + H2O <=> AMP + Diphosphate + GMP + L-Glutamate (R01231, EC 6.3.5.2). Catalysed by GMP synthase (glutamine-hydrolysing): guaA.
Step 3: GMP <=> GDP. ATP + GMP <=> ADP + GDP (R00332, EC 2.7.4.8). Catalysed by guanylate kinase: gmk (AM177).
Step 4: GDP <=> GTP. ATP + GDP <=> ADP + GTP (R00330, EC 2.7.4.6). Catalysed by nucleoside-diphosphate kinase: ndk (AM1137).

[Adenine ribonucleotide biosynthesis, IMP => ADP,ATP (module M00049, complete in this genome)]
Step 1: IMP => N6-(1,2-Dicarboxyethyl)-AMP. GTP + IMP + L-Aspartate <=> GDP + Orthophosphate + N6-(1,2-Dicarboxyethyl)-AMP (R01135, EC 6.3.4.4). Catalysed by adenylosuccinate synthase: purA (AM856).
Step 2: N6-(1,2-Dicarboxyethyl)-AMP => AMP. N6-(1,2-Dicarboxyethyl)-AMP <=> Fumarate + AMP (R01083, EC 4.3.2.2). Catalysed by adenylosuccinate lyase: purB.
Step 3: AMP <=> ADP. ATP + AMP <=> 2 ADP (R00127, EC 2.7.4.3). Catalysed by adenylate kinase: adk (AM891).
Step 4: ADP <=> ATP. ATP + NDP <=> ADP + Nucleoside triphosphate (R00331, EC 2.7.4.6). Catalysed by nucleoside-diphosphate kinase: ndk.

[Deoxyribonucleotide biosynthesis, ADP/GDP/CDP/UDP => dATP/dGTP/dCTP/dUTP (module M00053, complete in this genome)]
Step 1: ADP => dADP. dADP + Thioredoxin disulfide + H2O <=> Thioredoxin + ADP (R02017, EC 1.17.4.1). Catalysed by ribonucleoside-diphosphate reductase alpha chain: nrdA (AM860); ribonucleoside-diphosphate reductase beta chain: nrdB (AM483).
Step 2: dADP <=> dATP. ATP + dADP <=> ADP + dATP (R01137, EC 2.7.4.6). Catalysed by nucleoside-diphosphate kinase: ndk.
Step 3: New starting compound: GDP => dGDP. dGDP + Thioredoxin disulfide + H2O <=> GDP + Thioredoxin (R02019, EC 1.17.4.1). Catalysed by ribonucleoside-diphosphate reductase alpha chain: nrdA; ribonucleoside-diphosphate reductase beta chain: nrdB.
Step 4: dGDP <=> dGTP. ATP + dGDP <=> ADP + dGTP (R01857, EC 2.7.4.6). Catalysed by nucleoside-diphosphate kinase: ndk.
Step 5: New starting compound: CDP => dCDP. dCDP + Thioredoxin disulfide + H2O <=> Thioredoxin + CDP (R02024, EC 1.17.4.1). Catalysed by ribonucleoside-diphosphate reductase alpha chain: nrdA; ribonucleoside-diphosphate reductase beta chain: nrdB.
Step 6: dCDP => dCTP. ATP + dCDP <=> ADP + dCTP (R02326, EC 2.7.4.6). Catalysed by nucleoside-diphosphate kinase: ndk.
Step 7: New starting compound: UDP => dUDP. dUDP + Thioredoxin disulfide + H2O <=> Thioredoxin + UDP (R02018, EC 1.17.4.1). Catalysed by ribonucleoside-diphosphate reductase alpha chain: nrdA; ribonucleoside-diphosphate reductase beta chain: nrdB.
Step 8: dUDP => dUTP. ATP + dUDP <=> ADP + dUTP (R02331, EC 2.7.4.6). Catalysed by nucleoside-diphosphate kinase: ndk.

[Further reactions]
IMP => Inosine. IMP + H2O <=> Inosine + Orthophosphate (R01126, EC 3.1.3.5). Catalysed by 5'/3'-nucleotidase: surE (AM451).
AMP => Adenosine. AMP + H2O <=> Adenosine + Orthophosphate (R00183, EC 3.1.3.5). Catalysed by 5'/3'-nucleotidase: surE.
GMP => Guanosine. GMP + H2O <=> Guanosine + Orthophosphate (R01227, EC 3.1.3.5). Catalysed by 5'/3'-nucleotidase: surE.
D-Ribose 5-phosphate => 5-Phospho-alpha-D-ribose 1-diphosphate. ATP + D-Ribose 5-phosphate <=> AMP + 5-Phospho-alpha-D-ribose 1-diphosphate (R01049, EC 2.7.6.1). Catalysed by ribose-phosphate pyrophosphokinase: prsA (AM1028).
dAMP <=> dADP. ATP + dAMP <=> ADP + dADP (R01547, EC 2.7.4.3). Catalysed by adenylate kinase: adk.
dAMP <=> Deoxyadenosine. dAMP + H2O <=> Deoxyadenosine + Orthophosphate (R02088, EC 3.1.3.5). Catalysed by 5'/3'-nucleotidase: surE.
Xanthosine 5'-phosphate => Xanthosine. Xanthosine 5'-phosphate + H2O <=> Xanthosine + Orthophosphate (R02719, EC 3.1.3.5). Catalysed by 5'/3'-nucleotidase: surE.
dGMP <=> Deoxyguanosine. dGMP + H2O <=> Deoxyguanosine + Orthophosphate (R01968, EC 3.1.3.5). Catalysed by 5'/3'-nucleotidase: surE.
dGMP <=> dGDP. ATP + dGMP <=> ADP + dGDP (R02090, EC 2.7.4.8). Catalysed by guanylate kinase: gmk.
N6-Succino-2-amino-2'-deoxyadenylate => dZMP. N6-Succino-2-amino-2'-deoxyadenylate <=> dZMP + Fumarate (R12851, EC 4.3.2.2). Catalysed by adenylosuccinate lyase: purB.
dZMP => dZDP. dZMP + ATP <=> dZDP + ADP (R12852, EC 2.7.4.8). Catalysed by guanylate kinase: gmk.
dZDP => dZTP. dZDP + ATP <=> dZTP + ADP (R12853, EC 2.7.4.6). Catalysed by nucleoside-diphosphate kinase: ndk.
IDP <=> ITP. ATP + IDP <=> ADP + ITP (R00722, EC 2.7.4.6). Catalysed by nucleoside-diphosphate kinase: ndk.
dIDP <=> dITP. ATP + dIDP <=> ADP + dITP (R03530, EC 2.7.4.6). Catalysed by nucleoside-diphosphate kinase: ndk.
3'-AMP => Adenosine. 3'-AMP + H2O <=> Adenosine + Orthophosphate (R01562, EC 3.1.3.6). Catalysed by 5'/3'-nucleotidase: surE.
Guanosine 3'-phosphate => Guanosine. Guanosine 3'-phosphate + H2O <=> Guanosine + Orthophosphate (R02148, EC 3.1.3.6). Catalysed by 5'/3'-nucleotidase: surE.

[Modules complete in this genome]
De novo purine biosynthesis, PRPP + glutamine => IMP (M00048)
Adenine ribonucleotide biosynthesis, IMP => ADP,ATP (M00049)
Guanine ribonucleotide biosynthesis, IMP => GDP,GTP (M00050)
Deoxyribonucleotide biosynthesis, ADP/GDP/CDP/UDP => dATP/dGTP/dCTP/dUTP (M00053)
PRPP biosynthesis, ribose-5P => PRPP (M00005)
